molybdenum cofactor biosynthesis in [Clostridium] innocuum
Subsystem of I46 (AGStecher/OMM12-Resource), a genome-scale metabolic model of [Clostridium] innocuum. It holds 3 reactions and 16 genes.

reaction | equation | compartment | EC | gene rule | PMID
rxn00062_c0: ATP phosphohydrolase (protein-secreting) | H2O + ATP => Phosphate + H+ + ADP | cytosol | 7.1.2.2, 3.6.3.14 | ((QQR25696_1 or QQR28121_1) and QQR28119_1) or QQR24916_1 or QQR25103_1 or QQR25421_1 or QQR25495_1 or QQR25801_1 or QQR25918_1 or QQR26390_1 or QQR26713_1 or QQR27478_1 or QQR27917_1 | -
rxn05149_c0: ABC-type manganese permease complex | H2O [cytosol] + ATP [cytosol] + Mn2+ [extracellular space] => Phosphate [cytosol] + H+ [cytosol] + ADP [cytosol] + Mn2+ [cytosol] | several | 3.6.3.35, 3.A.1.15.-, 7.2.2.c | QQR27066_1 or QQR28355_1 | -
rxn05619_c0: ATP phosphohydrolase (molybdate-importing) | H2O [cytosol] + ATP [cytosol] + Molybdate [extracellular space] => Phosphate [cytosol] + H+ [cytosol] + ADP [cytosol] + Molybdate [cytosol] | several | 3.6.3.29, 3.A.1.8.- | QQR25801_1 or QQR26509_1 | -

Genes: QQR25696_1, QQR28121_1, QQR28119_1, QQR24916_1, QQR25103_1, QQR25421_1, QQR25495_1, QQR25801_1, QQR25918_1, QQR26390_1, QQR26713_1, QQR27478_1, QQR27917_1, QQR27066_1, QQR28355_1, QQR26509_1